90062.4 (emmamglass/PATHGENN): Porphyrin and chlorophyll metabolism
Organism: Leptospira interrogans serovar Icterohaemorrhagiae
45 reactions and 44 genes.
The model file names no subsystems; reactions are grouped by the subsystem or pathway that their identifiers have in BiGG, VMH, KEGG or MetaCyc, so a group may be only a fragment of its pathway.
The model names genes by KEGG entries, such as apre:CNX65_15855. These are probably homologs, not this organism's own genes.

1. (S)-4-Amino-5-oxopentanoate 4,5-aminomutase, EC 5.4.3.8
   L-Glutamate1-semialdehyde <=> 5-Aminolevulinate  (cytosol)
   Genes: apre:CNX65_15855 or lil:LB_013 or tee:Tel_08575

2. 5-Aminolevulinate hydro-lyase(adding 5-aminolevulinate and, EC 4.2.1.24
   2 5-Aminolevulinate => 2 H2O + H+ + Porphobilinogen  (cytosol)
   Genes: lis:LIL_20009

3. (4-[2-carboxyethyl]-3-[carboxymethyl]pyrrol-2-yl)methyltransferase (hydrolysing), EC 2.5.1.61, 4.3.1.8
   4 Porphobilinogen + H2O => 4 NH3 + Hydroxymethylbilane  (cytosol)
   Genes: lil:LB_011

4. Hydroxymethylbilane hydro-lyase(cyclizing), EC 4.2.1.75
   Hydroxymethylbilane <=> UroporphyrinogenIII + H2O  (cytosol)
   Genes: ial:IALB_0540

5. Uroporphyrinogen Methyltransferase, EC 2.1.1.107
   2 S-Adenosyl-L-methionine + UroporphyrinogenIII <=> 2 S-Adenosyl-homocysteine + H+ + Precorrin 2  (cytosol)
   Genes: lis:LIL_13474

6. S-Adenosyl-L-methionine:precorrin-4 C20-methyltransferase, EC 2.1.1.130
   Precorrin 2 + S-Adenosyl-L-methionine <=> Precorrin 3A + S-Adenosyl-homocysteine + H+  (cytosol)
   Genes: lic:LIC_20129

7. S-adenosyl-L-methionine:cobalt-factor-II C20-methyltransferase, EC 2.1.1.151
   Cobalt-precorrin 2 + S-Adenosyl-L-methionine <=> Cobalt-factor III + S-Adenosyl-homocysteine + H+  (cytosol)
   Genes: lic:LIC_20129

8. S-Adenosyl-L-Methionine:1-Precorrin-6Y C5,15-Methyltransferase (C-12-Decarboxylating), EC 2.1.1.132
   Precorrin 6B + 2 S-Adenosyl-L-methionine <=> Precorrin 8 + CO2 + 2 S-Adenosyl-homocysteine + 2 H+  (cytosol)
   Genes: lic:LIC_20130

9. S-Adenosyl-L-methionine:precorrin-3B C17-methyltransferase, EC 2.1.1.131
   Precorrin 3B + S-Adenosyl-L-methionine <=> Precorrin 4 + S-Adenosyl-homocysteine + 2 H+  (cytosol)
   Genes: ful:C4N20_15045 or lis:LIL_20138

10. precorrin-3B C17-methyltransferase, EC 2.1.1.131
   Cobalt-precorrin 3 + S-Adenosyl-L-methionine <=> Cobalt-precorrin 4 + S-Adenosyl-homocysteine + H+  (cytosol)
   Genes: ful:C4N20_15045 or lis:LIL_20138

11. S-Adenosyl-L-Methionine:Cobalt-Precorrin-5B (C1)-Methyltransferase, EC 2.1.1.195
   Cobalt-precorrin 5B + S-Adenosyl-L-methionine <=> Cobalt-precorrin 6 + S-Adenosyl-homocysteine + H+  (cytosol)
   Genes: lil:LB_162 or pth:PTH_0951

12. S-adenosyl-L-methionine:precorrin-4 C11 methyltransferase, EC 2.1.1.133
   S-Adenosyl-L-methionine + Precorrin 4 <=> Precorrin 5 + S-Adenosyl-homocysteine + H+  (cytosol)
   Genes: lil:LB_156

13. Precorrin-4 C11-Methyltransferase, EC 2.1.1.133
   S-Adenosyl-L-methionine + Cobalt-precorrin 4 <=> Cobalt-precorrin 5 + S-Adenosyl-homocysteine  (cytosol)
   Genes: lil:LB_156

14. Cobalt-Precorrin5A Hydrolase, EC 3.7.1.12
   H2O + Cobalt-precorrin 5 <=> H+ + Acetaldehyde + Cobalt-precorrin 5B  (cytosol)
   Genes: lic:LIC_20128

15. Precorrin 8X 11,12-methylmutase, EC 5.4.1.2, 5.4.99.61
   3 H+ + Precorrin 8 <=> Hydrogenobyrinate  (cytosol)
   Genes: lis:LIL_20142

16. rxn06887, EC 6.3.5.9
   Hydrogenobyrinate + 2 H2O + 2 ATP + 2 L-Glutamine <=> Hydrogenobyrinate diamide + 2 ADP + 2 Phosphate + 2 L-Glutamate + 2 H+  (cytosol)
   Genes: lic:LIC_20124

17. adenosylcobyric acid synthase (glutamine-hydrolysing), EC 6.3.5.10
   Adenosyl cobyrinate diamide + 4 H2O + 4 ATP + 4 L-Glutamine <=> Adenosylcobyric acid + 4 ADP + 4 Phosphate + 4 L-Glutamate + 4 H+  (cytosol)
   Genes: lil:LB_151

18. Cobyrinate:L-Glutamine Amido-Ligase (Adp-Forming), EC 6.3.5.11
   Cobyrinate + 2 H2O + 2 ATP + 2 L-Glutamine <=> Cob(II)yrinate diamide + 2 ADP + 2 Phosphate + 2 L-Glutamate + 2 H+  (cytosol)
   Genes: lic:LIC_20124

19. Hydrogenobyrinic-Acid-A,C-Diamide:Cobalt Cobalt-Ligase (Adp-Forming), EC 6.6.1.2
   Co2+ + H2O + ATP + Hydrogenobyrinate diamide <=> ADP + Phosphate + 5 H+ + Cob(II)yrinate diamide  (cytosol)
   Genes: deu:DBW_0325

20. adenosylcobinamide amidohydrolase, EC 3.5.1.90
   1-Aminopropan-2-ol + Adenosylcobyric acid <=> H2O + Adenosyl cobinamide  (cytosol)
   Genes: fnf:BSQ88_02390

21. rxn04413, EC 2.7.1.156
   Adenosyl cobinamide + GTP <=> Adenosyl cobinamide phosphate + GDP + H+  (cytosol)
   Genes: lic:LIC_20122

22. Adenosyl cobinamide phosphate guanyltransferase, EC 2.7.7.62
   GTP + Adenosyl cobinamide phosphate <=> Adenosylcobinamide-GDP + PPi  (cytosol)
   Genes: lic:LIC_20122

23. Cobs, EC 2.7.8.26
   alpha-Ribazole + Adenosylcobinamide-GDP <=> H+ + GMP + Calomide  (cytosol)
   Genes: lil:LA_4205

24. Atp:Cob(I)Alamin Co-Beta-Adenosyltransferase, EC 2.5.1.17
   Cbl + ATP <=> Calomide + Triphosphate  (cytosol)
   Genes: lil:LA_2415 or lil:LB_155 or tto:Thethe_02117

25. ATP:cobinamide Cobeta-adenosyltransferase, EC 2.5.1.17
   Cobinamide + ATP <=> Triphosphate + Adenosyl cobinamide  (cytosol)
   Genes: lil:LA_2415 or lil:LB_155 or tto:Thethe_02117

26. ATP:cob(I)yrinic acid-a,c-diamide Cobeta-adenosyltransferase, EC 2.5.1.17
   Cob(I)yrinate diamide + ATP <=> Adenosyl cobyrinate diamide + Triphosphate  (cytosol)
   Genes: lil:LA_2415 or lil:LB_155 or tto:Thethe_02117

27. Adenosyl cobinamide kinase, EC 2.7.1.156
   Adenosyl cobinamide + ATP <=> Adenosyl cobinamide phosphate + ADP + H+  (cytosol)
   Genes: lic:LIC_20122

28. Adenosylcobinamide-Phosphate Synthase, EC 6.3.1.10
   (R)-1-Aminopropan-2-yl phosphate + ATP + Adenosylcobyric acid <=> ADP + Phosphate + H+ + Adenosyl cobinamide phosphate  (cytosol)
   Genes: lil:LB_150

29. adenosylcobyric acid:(R)-1-aminopropan-2-ol ligase (ADP-forming), EC 6.3.1.10
   ATP + 1-Aminopropan-2-ol + Adenosylcobyric acid <=> ADP + Phosphate + H+ + Adenosyl cobinamide  (cytosol)
   Genes: lil:LB_150

30. S-Adenosyl-L-methionine:uroporphyrin-III C-methyltransferase, EC 1.3.1.76
   NAD + Precorrin 2 <=> NADH + 2 H+ + Sirohydrochlorin  (cytosol)
   Genes: lil:LA_4217

31. Anaerobic Cobalt Chelatase, EC 4.99.1.3
   Sirohydrochlorin + Co2+ <=> 2 H+ + Cobalt-precorrin 2  (cytosol)
   Genes: lbj:LBJ_4177 or kal:KALB_1452 or cfus:CYFUS_006241

32. Sirohydrochlorin Ferrochelatase, EC 4.99.1.4
   Sirohydrochlorin + Fe2+ <=> Siroheme + 2 H+  (cytosol)
   Genes: lil:LA_4217

33. Uroporphyrinogen Iii Decarboxylase, EC 4.1.1.37
   4 H+ + UroporphyrinogenIII => 4 CO2 + CoproporphyrinogenIII  (cytosol)
   Genes: lil:LB_016

34. Coproporphyrinogen-Iii:S-Adenosyl-L-Methionine Oxidoreductase(Decarboxylating), EC 1.3.98.3, 1.3.99.22
   CoproporphyrinogenIII + 2 S-Adenosyl-L-methionine <=> 2 L-Methionine + ProtoporphyrinogenIX + 2 5'-Deoxyadenosine + 2 CO2  (cytosol)
   Genes: fnf:BSQ88_05960 or lis:LIL_20014

35. Protoporphyrinogen Oxidase (Ppox), EC 1.3.3.4
   3 O2 + 2 ProtoporphyrinogenIX <=> 6 H2O + 2 Protoporphyrin  (cytosol)
   Genes: lil:LB_020

36. Magnesium-protoporphyrin IX chelatase, EC 6.6.1.1
   Mg + Protoporphyrin + H2O + ATP <=> Mg-protoporphyrin IX + ADP + Phosphate + 3 H+  (cytosol)
   Genes: tpz:Tph_c17350 or paut:Pdca_14000 or mka:MK0192

37. FCLT, EC 4.99.1.1
   Protoporphyrin + Fe2+ <=> Heme + 2 H+  (cytosol)
   Genes: lis:LIL_20018

38. Heme O Biosynthesis, EC 2.5.1.-
   Heme + H2O + Farnesyldiphosphate <=> hemeO + PPi + H+  (cytosol)
   Genes: lil:LA_0237

39. Ferroxidase, Iron Ii:Oxygen Oxidoreductase, EC 1.16.3.1
   4 Fe2+ + O2 + 4 H+ <=> 4 fe3 + 2 H2O  (cytosol)
   Genes: lil:LA_2690

40. CobT, EC 2.4.2.21
   Dimethylbenzimidazole + Nicotinate ribonucleotide <=> H+ + Niacin + alpha-Ribazole 5'-phosphate  (cytosol)
   Genes: lil:LA_4204

41. alpha-ribazole 5-phosphate phosphatase, EC 3.1.3.73
   alpha-Ribazole 5'-phosphate + H2O => alpha-Ribazole + Phosphate  (cytosol)
   Genes: ccj:UL81_08255 or lil:LA_4206

42. RXN-5285, EC 1.3.1.33
   Divinylprotochlorophyllide + NADPH + H+ <=> Divinyl chlorophyllide a + NADP  (cytosol)
   Genes: prm:EW15_1629

43. Chlorophyllide-a:NADP+ 7,8-oxidoreductase, EC 1.3.1.33
   Chlorophyllide + NADP <=> Protochlorophyllide + NADPH + H+  (cytosol)
   Genes: prm:EW15_1629

44. RXN-10642, EC 4.1.1.37
   UroporphyrinogenI + 4 H+ => CoproporphyrinogenI + 4 CO2  (cytosol)
   Genes: lil:LB_016

45. precorrin-8X methylmutase, EC 5.4.1.2, 5.4.99.60
   Cobalt-precorrin 8 <=> H+ + Cobyrinate  (cytosol)
   Genes: lis:LIL_20142

Genes: apre:CNX65_15855, lil:LB_013, tee:Tel_08575, fnf:BSQ88_05960, lis:LIL_20014, lic:LIC_20129, ial:IALB_0540, lil:LB_151, lic:LIC_20130, ful:C4N20_15045, lis:LIL_20138, lic:LIC_20124, lil:LB_162, pth:PTH_0951, ccj:UL81_08255, lil:LA_4206, deu:DBW_0325, lis:LIL_13474, lic:LIC_20122, lil:LB_156, lil:LA_2690, tpz:Tph_c17350, paut:Pdca_14000, mka:MK0192, fnf:BSQ88_02390, lil:LA_0237, lil:LB_011, lil:LA_2415, lil:LB_155, tto:Thethe_02117, lis:LIL_20018, lic:LIC_20128, lil:LA_4205, lil:LB_150, lbj:LBJ_4177, kal:KALB_1452, cfus:CYFUS_006241, lil:LA_4204, prm:EW15_1629, lil:LB_016, lil:LA_4217, lis:LIL_20142, lis:LIL_20009, lil:LB_020